One subsystem of AGORA2 Helicobacter pylori CPY6081, a genome-scale metabolic model of Helicobacter pylori CPY6081, version 2.01: 216 reactions.
Reactions are grouped by the subsystem they have in other AGORA2 strains.

1. 7-Aminoclonazepam diffusion extracellular to periplasm
   7-Aminoclonazepam [extracellular] ⇌ 7-Aminoclonazepam [periplasm]

2. 7-Aminoclonazepam transport, reversible, hypothetical reaction, periplasmatic
   7-Aminoclonazepam [periplasm] ⇌ 7-Aminoclonazepam [cytoplasm]

3. acetoacetate diffusion extracellular to periplasm
   Acetoacetate [extracellular] ⇌ Acetoacetate [periplasm]

4. Acetoacetate Transport via Proton Symport, periplasmatic
   Acetoacetate [periplasm] + H+ [periplasm] ⇌ Acetoacetate [cytoplasm] + H+ [cytoplasm]

5. acetate diffusion extracellular to periplasm
   Acetate [extracellular] ⇌ Acetate [periplasm]

6. acetate transporter, periplasmatic
   Acetate [periplasm] ⇌ Acetate [cytoplasm]

7. Adenine diffusion extracellular to periplasm
   Adenine [extracellular] ⇌ Adenine [periplasm]

8. Adenosylcobalamin diffusion extracellular to periplasm
   Adenosylcobalamin [extracellular] ⇌ Adenosylcobalamin [periplasm]

9. Adenosylcobalamin transport via ABC system, periplasmatic
   Adenosylcobalamin [periplasm] + ATP [cytoplasm] + H2O [cytoplasm] → Adenosylcobalamin [cytoplasm] + ADP [cytoplasm] + H+ [cytoplasm] + phosphate [cytoplasm]

10. 2-Oxoglutarate diffusion extracellular to periplasm
   2-Oxoglutarate [extracellular] ⇌ 2-Oxoglutarate [periplasm]

11. 2-oxoglutarate reversible transport via symport, periplasmatic
   2-Oxoglutarate [periplasm] + H+ [periplasm] ⇌ 2-Oxoglutarate [cytoplasm] + H+ [cytoplasm]

12. L-alanyl-L-aspartate diffusion extracellular to periplasm
   L-alanyl-L-aspartate [extracellular] ⇌ L-alanyl-L-aspartate [periplasm]

13. L-alanyl-L-aspartate transport via ABC system, periplasmatic
   L-alanyl-L-aspartate [periplasm] + ATP [cytoplasm] + H2O [cytoplasm] → ADP [cytoplasm] + L-alanyl-L-aspartate [cytoplasm] + H+ [cytoplasm] + phosphate [cytoplasm]

14. L-alanyl-L-glutamine diffusion extracellular to periplasm
   L-alanyl-L-glutamine [extracellular] ⇌ L-alanyl-L-glutamine [periplasm]

15. L-alanyl-L-glutamine transport via ABC system, periplasmatic
   L-alanyl-L-glutamine [periplasm] + ATP [cytoplasm] + H2O [cytoplasm] → ADP [cytoplasm] + L-alanyl-L-glutamine [cytoplasm] + H+ [cytoplasm] + phosphate [cytoplasm]

16. L-alanyl-L-glutamate diffusion extracellular to periplasm
   L-alanyl-L-glutamate [extracellular] ⇌ L-alanyl-L-glutamate [periplasm]

17. L-alanyl-L-glutamate transport via ABC system, periplasmatic
   L-alanyl-L-glutamate [periplasm] + ATP [cytoplasm] + H2O [cytoplasm] → ADP [cytoplasm] + L-alanyl-L-glutamate [cytoplasm] + H+ [cytoplasm] + phosphate [cytoplasm]

18. L-alanylglycine diffusion extracellular to periplasm
   L-alanylglycine [extracellular] ⇌ L-alanylglycine [periplasm]

19. L-alanylglycine transport via ABC system, periplasmatic
   L-alanylglycine [periplasm] + ATP [cytoplasm] + H2O [cytoplasm] → ADP [cytoplasm] + L-alanylglycine [cytoplasm] + H+ [cytoplasm] + phosphate [cytoplasm]

20. L-alanyl-L-histidine diffusion extracellular to periplasm
   L-alanyl-L-histidine [extracellular] ⇌ L-alanyl-L-histidine [periplasm]

21. L-alanyl-L-histidine transport via ABC system, periplasmatic
   L-alanyl-L-histidine [periplasm] + ATP [cytoplasm] + H2O [cytoplasm] → ADP [cytoplasm] + L-alanyl-L-histidine [cytoplasm] + H+ [cytoplasm] + phosphate [cytoplasm]

22. L-alanyl-L-leucine diffusion extracellular to periplasm
   L-alanyl-L-leucine [extracellular] ⇌ L-alanyl-L-leucine [periplasm]

23. L-alanyl-L-leucine transport via ABC system, periplasmatic
   L-alanyl-L-leucine [periplasm] + ATP [cytoplasm] + H2O [cytoplasm] → ADP [cytoplasm] + L-alanyl-L-leucine [cytoplasm] + H+ [cytoplasm] + phosphate [cytoplasm]

24. L-alanyl-L-threonine diffusion extracellular to periplasm
   L-alanyl-L-threonine [extracellular] ⇌ L-alanyl-L-threonine [periplasm]

25. L-alanyl-L-threonine transport via ABC system, periplasmatic
   L-alanyl-L-threonine [periplasm] + ATP [cytoplasm] + H2O [cytoplasm] → ADP [cytoplasm] + L-alanyl-L-threonine [cytoplasm] + H+ [cytoplasm] + phosphate [cytoplasm]

26. L-alanine diffusion extracellular to periplasm
   L-alanine [extracellular] ⇌ L-alanine [periplasm]

27. L-Alanine Reversible Transport via Proton Symport, periplasmatic
   L-alanine [periplasm] + H+ [periplasm] ⇌ L-alanine [cytoplasm] + H+ [cytoplasm]

28. 7-Amino Nitrozepam diffusion extracellular to periplasm
   7-Amino Nitrozepam [extracellular] ⇌ 7-Amino Nitrozepam [periplasm]

29. 7-Amino Nitrozepam transport, reversible, hypothetical reaction, periplasmatic
   7-Amino Nitrozepam [periplasm] ⇌ 7-Amino Nitrozepam [cytoplasm]

30. L-arginine diffusion extracellular to periplasm
   L-arginine [extracellular] ⇌ L-arginine [periplasm]

31. L arginine transport in via proton symport, periplasmatic
   L-arginine [periplasm] + H+ [periplasm] → L-arginine [cytoplasm] + H+ [cytoplasm]

32. L-asparagine diffusion extracellular to periplasm
   L-asparagine [extracellular] ⇌ L-asparagine [periplasm]

33. L-asparagine reversible transport via proton symport, periplasmatic
   L-asparagine [periplasm] + H+ [periplasm] ⇌ L-asparagine [cytoplasm] + H+ [cytoplasm]

34. L-aspartate diffusion extracellular to periplasm
   L-aspartate [extracellular] ⇌ L-aspartate [periplasm]

35. L-aspartate reversible transport via proton symport, periplasmatic
   L-aspartate [periplasm] + H+ [periplasm] ⇌ L-aspartate [cytoplasm] + H+ [cytoplasm]

36. Biotin diffusion extracellular to periplasm
   Biotin [extracellular] ⇌ Biotin [periplasm]

37. butyrate diffusion extracellular to periplasm
   Butyrate [extracellular] ⇌ Butyrate [periplasm]

38. Butyrate Transport via Proton Symport, Reversible, periplasmatic
   Butyrate [periplasm] + H+ [periplasm] ⇌ Butyrate [cytoplasm] + H+ [cytoplasm]

39. Benzamide transport via proton symport, periplasm
   Benzamide [periplasm] + H+ [periplasm] ⇌ Benzamide [cytoplasm] + H+ [cytoplasm]

40. beta-glucuronidase reaction product export Benzoate, periplasmatic
   benzoate [cytoplasm] → benzoate [periplasm]

41. benzoate diffusion extracellular to periplasm
   benzoate [extracellular] ⇌ benzoate [periplasm]

42. chenodeoxycholate diffusion extracellular to periplasm
   chenodeoxycholate [extracellular] ⇌ chenodeoxycholate [periplasm]

43. calcium(2+) diffusion extracellular to periplasm, EC 3.6.3.8
   calcium(2+) [extracellular] ⇌ calcium(2+) [periplasm]

44. Calcium transport via proton antiport, irreversible, periplasmatic
   calcium(2+) [periplasm] + H+ [cytoplasm] → calcium(2+) [cytoplasm] + H+ [periplasm]

45. cadmium transport out via ABC system, periplasmatic
   ATP [cytoplasm] + Cadmium [cytoplasm] + H2O [cytoplasm] → ADP [cytoplasm] + Cadmium [periplasm] + H+ [cytoplasm] + phosphate [cytoplasm]

46. Cadmium diffusion extracellular to periplasm
   Cadmium [extracellular] ⇌ Cadmium [periplasm]

47. L-cysteinylglycine diffusion extracellular to periplasm
   L-cysteinylglycine [extracellular] ⇌ L-cysteinylglycine [periplasm]

48. L-cysteinylglycine transport via ABC system, periplasmatic
   ATP [cytoplasm] + L-cysteinylglycine [periplasm] + H2O [cytoplasm] → ADP [cytoplasm] + L-cysteinylglycine [cytoplasm] + H+ [cytoplasm] + phosphate [cytoplasm]

49. Chloramphenicol diffusion extracellular to periplasm
   Chloramphenicol [extracellular] ⇌ Chloramphenicol [periplasm]

50. Chloramphenicol transport, reversible, hypothetical reaction, periplasmatic
   Chloramphenicol [periplasm] ⇌ Chloramphenicol [cytoplasm]

51. Cholate diffusion extracellular to periplasm
   Cholate [extracellular] ⇌ Cholate [periplasm]

52. Chloride diffusion extracellular to periplasm
   Chloride [extracellular] ⇌ Chloride [periplasm]

53. Major Facilitator(MFS) TCDB:2.A.1.14.6, periplasmatic
   Chloride [periplasm] ⇌ Chloride [cytoplasm]

54. carbon dioxide diffusion extracellular to periplasm
   CO2 [extracellular] ⇌ CO2 [periplasm]

55. CO2 Transporter via Diffusion, periplasmatic
   CO2 [periplasm] ⇌ CO2 [cytoplasm]

56. Co2+ diffusion extracellular to periplasm
   Co2+ [extracellular] ⇌ Co2+ [periplasm]

57. cobalt transport in/out via permease (no H+), periplasmatic
   Co2+ [cytoplasm] ⇌ Co2+ [periplasm]

58. Cu2+ diffusion extracellular to periplasm
   Cu2+ [extracellular] ⇌ Cu2+ [periplasm]

59. Copper transport via ABC system, periplasmatic
   ATP [cytoplasm] + Cu2+ [periplasm] + H2O [cytoplasm] → ADP [cytoplasm] + Cu2+ [cytoplasm] + H+ [cytoplasm] + phosphate [cytoplasm]

60. Copper export via ATPase, periplasmatic
   ATP [cytoplasm] + Cu2+ [cytoplasm] + H2O [cytoplasm] → ADP [cytoplasm] + Cu2+ [periplasm] + H+ [cytoplasm] + phosphate [cytoplasm]

61. L-cysteine diffusion extracellular to periplasm
   L-cysteine [extracellular] ⇌ L-cysteine [periplasm]

62. L-cysteine reversible transport via proton symport, periplasmatic
   L-cysteine [periplasm] + H+ [periplasm] ⇌ L-cysteine [cytoplasm] + H+ [cytoplasm]

63. Clonazepam diffusion extracellular to periplasm
   Clonazepam [extracellular] ⇌ Clonazepam [periplasm]

64. Clonazepam transport, reversible, hypothetical reaction, periplasmatic
   Clonazepam [periplasm] ⇌ Clonazepam [cytoplasm]

65. deoxycholic acid diffusion extracellular to periplasm
   deoxycholic acid [extracellular] ⇌ deoxycholic acid [periplasm]

66. glycochenodeoxycholate diffusion extracellular to periplasm
   glycochenodeoxycholate [extracellular] ⇌ glycochenodeoxycholate [periplasm]

67. Fe2+ diffusion extracellular to periplasm
   Fe2+ [extracellular] ⇌ Fe2+ [periplasm]

68. iron (II) transport via ABC system, periplasmatic
   ATP [cytoplasm] + Fe2+ [periplasm] + H2O [cytoplasm] → ADP [cytoplasm] + Fe2+ [cytoplasm] + H+ [cytoplasm] + phosphate [cytoplasm]

69. Fe3+ diffusion extracellular to periplasm
   Fe3+ [extracellular] ⇌ Fe3+ [periplasm]

70. iron (III) transport via ABC system, periplasmatic, EC 3.6.3.30
   ATP [cytoplasm] + Fe3+ [periplasm] + H2O [cytoplasm] → ADP [cytoplasm] + Fe3+ [cytoplasm] + H+ [cytoplasm] + phosphate [cytoplasm]

71. Folate diffusion extracellular to periplasm
   Folate [extracellular] ⇌ Folate [periplasm]

72. FOLt, periplasmatic
   Folate [periplasm] + H+ [periplasm] ⇌ Folate [cytoplasm] + H+ [cytoplasm]

73. Fumarate diffusion extracellular to periplasm
   Fumarate [extracellular] ⇌ Fumarate [periplasm]

74. fumarate reversible transport via symport, periplasmatic
   Fumarate [periplasm] + H+ [periplasm] ⇌ Fumarate [cytoplasm] + H+ [cytoplasm]

75. D-Galactose diffusion extracellular to periplasm
   D-Galactose [extracellular] ⇌ D-Galactose [periplasm]

76. D-Galactose Transport via Proton Symport, periplasmatic
   D-Galactose [periplasm] + 2 H+ [periplasm] ⇌ D-Galactose [cytoplasm] + 2 H+ [cytoplasm]

77. Glycocholate diffusion extracellular to periplasm
   glycocholate [extracellular] ⇌ glycocholate [periplasm]

78. D-gluconate diffusion extracellular to periplasm
   D-gluconate [extracellular] ⇌ D-gluconate [periplasm]

79. D-gluconate transport via proton symport, reversible, periplasmatic
   D-gluconate [periplasm] + H+ [periplasm] ⇌ D-gluconate [cytoplasm] + H+ [cytoplasm]

80. D-glucose diffusion extracellular to periplasm
   D-glucose [extracellular] ⇌ D-glucose [periplasm]

81. D-glucose transport in via proton symport, periplasmatic
   D-glucose [periplasm] + H+ [periplasm] → D-glucose [cytoplasm] + H+ [cytoplasm]

82. L-glutamine diffusion extracellular to periplasm
   L-glutamine [extracellular] ⇌ L-glutamine [periplasm]

83. L-glutamine transport via ABC system, periplasmatic, EC 3.6.3.21
   ATP [cytoplasm] + L-glutamine [periplasm] + H2O [cytoplasm] → ADP [cytoplasm] + L-glutamine [cytoplasm] + H+ [cytoplasm] + phosphate [cytoplasm]

84. L-glutamate diffusion extracellular to periplasm
   L-glutamate [extracellular] ⇌ L-glutamate [periplasm]

85. Na+/glutamate symport (reversible), periplasmatic
   L-glutamate [periplasm] + Sodium [periplasm] ⇌ L-glutamate [cytoplasm] + Sodium [cytoplasm]

86. Glycyl-L-asparagine diffusion extracellular to periplasm
   Glycyl-L-asparagine [extracellular] ⇌ Glycyl-L-asparagine [periplasm]

87. Glycyl-L-asparagine transport via ABC system, periplasmatic
   ATP [cytoplasm] + Glycyl-L-asparagine [periplasm] + H2O [cytoplasm] → ADP [cytoplasm] + Glycyl-L-asparagine [cytoplasm] + H+ [cytoplasm] + phosphate [cytoplasm]

88. Glycyl-L-aspartate diffusion extracellular to periplasm
   Glycyl-L-aspartate [extracellular] ⇌ Glycyl-L-aspartate [periplasm]

89. Glycyl-L-aspartate transport via ABC system, periplasmatic
   ATP [cytoplasm] + Glycyl-L-aspartate [periplasm] + H2O [cytoplasm] → ADP [cytoplasm] + Glycyl-L-aspartate [cytoplasm] + H+ [cytoplasm] + phosphate [cytoplasm]

90. glycine betaine diffusion extracellular to periplasm
   glycine betaine [extracellular] ⇌ glycine betaine [periplasm]

91. Glycine betaine transport via ABC system, periplasmatic
   ATP [cytoplasm] + glycine betaine [periplasm] + H2O [cytoplasm] → ADP [cytoplasm] + glycine betaine [cytoplasm] + H+ [cytoplasm] + phosphate [cytoplasm]

92. Gly-Cys diffusion extracellular to periplasm
   Gly-Cys [extracellular] ⇌ Gly-Cys [periplasm]

93. Gly-Cys ABC transporter, periplasmatic
   ATP [cytoplasm] + Gly-Cys [periplasm] + H2O [cytoplasm] → ADP [cytoplasm] + Gly-Cys [cytoplasm] + H+ [cytoplasm] + phosphate [cytoplasm]

94. Glycerol diffusion extracellular to periplasm
   Glycerol [extracellular] ⇌ Glycerol [periplasm]

95. Glycerol Transport via Channel, periplasmatic
   Glycerol [cytoplasm] ⇌ Glycerol [periplasm]

96. Glycyl-L-glutamine diffusion extracellular to periplasm
   Glycyl-L-glutamine [extracellular] ⇌ Glycyl-L-glutamine [periplasm]

97. Glycyl-L-glutamine transport via ABC system, periplasmatic
   ATP [cytoplasm] + Glycyl-L-glutamine [periplasm] + H2O [cytoplasm] → ADP [cytoplasm] + Glycyl-L-glutamine [cytoplasm] + H+ [cytoplasm] + phosphate [cytoplasm]

98. Glycyl-L-glutamate diffusion extracellular to periplasm
   Glycyl-L-glutamate [extracellular] ⇌ Glycyl-L-glutamate [periplasm]

99. Glycyl-L-glutamate transport via ABC system, periplasmatic
   ATP [cytoplasm] + Glycyl-L-glutamate [periplasm] + H2O [cytoplasm] → ADP [cytoplasm] + Glycyl-L-glutamate [cytoplasm] + H+ [cytoplasm] + phosphate [cytoplasm]

100. Glycylleucine diffusion extracellular to periplasm
   Glycylleucine [extracellular] ⇌ Glycylleucine [periplasm]

101. Transport of Glycylleucine by the Apical Pept1 Amino Acid Transporters, periplasmatic
   Glycylleucine [periplasm] + H+ [periplasm] → Glycylleucine [cytoplasm] + H+ [cytoplasm]

102. Glycyl-L-methionine diffusion extracellular to periplasm
   Glycyl-L-methionine [extracellular] ⇌ Glycyl-L-methionine [periplasm]

103. Glycyl-L-methionine transport via ABC system, periplasmatic
   ATP [cytoplasm] + Glycyl-L-methionine [periplasm] + H2O [cytoplasm] → ADP [cytoplasm] + Glycyl-L-methionine [cytoplasm] + H+ [cytoplasm] + phosphate [cytoplasm]

104. Glycylphenylalanine diffusion extracellular to periplasm
   Glycylphenylalanine [extracellular] ⇌ Glycylphenylalanine [periplasm]

105. Glycyl-L-phenylalanine transport via ABC system, periplasmatic
   ATP [cytoplasm] + Glycylphenylalanine [periplasm] + H2O [cytoplasm] → ADP [cytoplasm] + Glycylphenylalanine [cytoplasm] + H+ [cytoplasm] + phosphate [cytoplasm]

106. Glycylproline diffusion extracellular to periplasm
   Glycylproline [extracellular] ⇌ Glycylproline [periplasm]

107. Glycyl-L-proline transport via ABC system, periplasmatic
   ATP [cytoplasm] + Glycylproline [periplasm] + H2O [cytoplasm] → ADP [cytoplasm] + Glycylproline [cytoplasm] + H+ [cytoplasm] + phosphate [cytoplasm]

108. Glycyl-L-tyrosine diffusion extracellular to periplasm
   Glycyl-L-tyrosine [extracellular] ⇌ Glycyl-L-tyrosine [periplasm]

109. Glycyl-L-tyrosine transport via ABC system, periplasmatic
   ATP [cytoplasm] + Glycyl-L-tyrosine [periplasm] + H2O [cytoplasm] → ADP [cytoplasm] + Glycyl-L-tyrosine [cytoplasm] + H+ [cytoplasm] + phosphate [cytoplasm]

110. Glycine diffusion extracellular to periplasm
   Glycine [extracellular] ⇌ Glycine [periplasm]

111. Water diffusion extracellular to periplasm
   H2O [extracellular] ⇌ H2O [periplasm]

112. H2O Transport via Diffusion, periplasmatic
   H2O [periplasm] ⇌ H2O [cytoplasm]

113. Hydrogen sulfide diffusion extracellular to periplasm
   Hydrogen sulfide [extracellular] ⇌ Hydrogen sulfide [periplasm]

114. h2s transport (diffusion), periplasmatic
   Hydrogen sulfide [periplasm] ⇌ Hydrogen sulfide [cytoplasm]

115. Mercury (Hg+2) ABC transporter, periplasmatic
   ATP [cytoplasm] + H2O [cytoplasm] + Hg2+ [cytoplasm] → ADP [cytoplasm] + H+ [cytoplasm] + Hg2+ [periplasm] + phosphate [cytoplasm]

116. Hg2+ diffusion extracellular to periplasm
   Hg2+ [extracellular] ⇌ Hg2+ [periplasm]

117. L-histidine diffusion extracellular to periplasm
   L-histidine [extracellular] ⇌ L-histidine [periplasm]

118. L-histidine reversible transport via proton symport, periplasmatic
   H+ [periplasm] + L-histidine [periplasm] ⇌ H+ [cytoplasm] + L-histidine [cytoplasm]

119. Hypoxanthine diffusion extracellular to periplasm
   Hypoxanthine [extracellular] ⇌ Hypoxanthine [periplasm]

120. Hypoxanthine Transport, periplasmatic
   Hypoxanthine [periplasm] ⇌ Hypoxanthine [cytoplasm]

121. proton diffusion extracellular to periplasm
   H+ [extracellular] ⇌ H+ [periplasm]

122. L-isoleucine diffusion extracellular to periplasm
   L-isoleucine [extracellular] ⇌ L-isoleucine [periplasm]

123. L-isoleucine reversible transport via proton symport, periplasmatic
   H+ [periplasm] + L-isoleucine [periplasm] ⇌ H+ [cytoplasm] + L-isoleucine [cytoplasm]

124. potassium diffusion extracellular to periplasm
   potassium [extracellular] ⇌ potassium [periplasm]

125. potassium transport via uniport reversible (facilitated diffusion), periplasmatic
   potassium [periplasm] ⇌ potassium [cytoplasm]

126. ZN2t4, periplasmatic
   H+ [periplasm] + potassium [periplasm] + Zinc [cytoplasm] ⇌ H+ [cytoplasm] + potassium [cytoplasm] + Zinc [periplasm]

127. Zinc diffusion extracellular to periplasm
   Zinc [extracellular] ⇌ Zinc [periplasm]

128. L-lactate diffusion extracellular to periplasm
   L-lactate [extracellular] ⇌ L-lactate [periplasm]

129. L-Lactate Reversible Transport via Proton Symport, periplasmatic
   H+ [periplasm] + L-lactate [periplasm] ⇌ H+ [cytoplasm] + L-lactate [cytoplasm]

130. L-leucine diffusion extracellular to periplasm
   L-leucine [extracellular] ⇌ L-leucine [periplasm]

131. L-leucine reversible transport via proton symport, periplasmatic
   H+ [periplasm] + L-leucine [periplasm] ⇌ H+ [cytoplasm] + L-leucine [cytoplasm]

132. Glycodeoxycholic Acid diffusion extracellular to periplasm
   Glycodeoxycholic Acid [extracellular] ⇌ Glycodeoxycholic Acid [periplasm]

133. (S)-malate(2-) diffusion extracellular to periplasm
   L-malate [extracellular] ⇌ L-malate [periplasm]

134. na1[c]/malate symporter, periplasmatic
   L-malate [periplasm] + Sodium [periplasm] ⇌ L-malate [cytoplasm] + Sodium [cytoplasm]

135. L-malate reversible transport via proton symport, periplasmatic
   H+ [periplasm] + L-malate [periplasm] ⇌ H+ [cytoplasm] + L-malate [cytoplasm]

136. L-methionyl-L-alanine diffusion extracellular to periplasm
   L-methionyl-L-alanine [extracellular] ⇌ L-methionyl-L-alanine [periplasm]

137. L-methionyl-L-alanine transport via ABC system, periplasmatic
   ATP [cytoplasm] + H2O [cytoplasm] + L-methionyl-L-alanine [periplasm] → ADP [cytoplasm] + H+ [cytoplasm] + L-methionyl-L-alanine [cytoplasm] + phosphate [cytoplasm]

138. L-methionine-R-sulfoxide diffusion extracellular to periplasm
   L-methionine-R-sulfoxide [extracellular] ⇌ L-methionine-R-sulfoxide [periplasm]

139. L-methionine R-oxide transport via ABC system, periplasmatic
   ATP [cytoplasm] + H2O [cytoplasm] + L-methionine-R-sulfoxide [periplasm] → ADP [cytoplasm] + H+ [cytoplasm] + L-methionine-R-sulfoxide [cytoplasm] + phosphate [cytoplasm]

140. L-Methionine Sulfoxide diffusion extracellular to periplasm
   L-Methionine Sulfoxide [extracellular] ⇌ L-Methionine Sulfoxide [periplasm]

141. L-methionine S-oxide transport via ABC system, periplasmatic
   ATP [cytoplasm] + H2O [cytoplasm] + L-Methionine Sulfoxide [periplasm] → ADP [cytoplasm] + H+ [cytoplasm] + L-Methionine Sulfoxide [cytoplasm] + phosphate [cytoplasm]

142. D-Methionine diffusion extracellular to periplasm
   D-Methionine [extracellular] ⇌ D-Methionine [periplasm]

143. D-methionine transport via ABC system, periplasmatic
   ATP [cytoplasm] + H2O [cytoplasm] + D-Methionine [periplasm] → ADP [cytoplasm] + H+ [cytoplasm] + D-Methionine [cytoplasm] + phosphate [cytoplasm]

144. L-methionine diffusion extracellular to periplasm
   L-methionine [extracellular] ⇌ L-methionine [periplasm]

145. L-methionine transport via ABC system, periplasmatic
   ATP [cytoplasm] + H2O [cytoplasm] + L-methionine [periplasm] → ADP [cytoplasm] + H+ [cytoplasm] + L-methionine [cytoplasm] + phosphate [cytoplasm]

146. magnesium diffusion extracellular to periplasm
   magnesium [extracellular] ⇌ magnesium [periplasm]

147. magnesium transport via ABC system, periplasmatic
   ATP [cytoplasm] + H2O [cytoplasm] + magnesium [periplasm] → ADP [cytoplasm] + H+ [cytoplasm] + magnesium [cytoplasm] + phosphate [cytoplasm]

148. magnesium transport in/out via permease (no H+), periplasmatic
   magnesium [cytoplasm] ⇌ magnesium [periplasm]

149. Menaquinone Secretion/ Uptake (Menaquinone 8), periplasmatic
   Menaquinone 8 [cytoplasm] ⇌ Menaquinone 8 [periplasm]

150. Menaquinone 8 diffusion extracellular to periplasm
   Menaquinone 8 [extracellular] ⇌ Menaquinone 8 [periplasm]

151. Mn2+ diffusion extracellular to periplasm
   Mn2+ [extracellular] ⇌ Mn2+ [periplasm]

152. manganese transport in via proton symport, periplasmatic
   H+ [periplasm] + Mn2+ [periplasm] → H+ [cytoplasm] + Mn2+ [cytoplasm]

153. Sodium diffusion extracellular to periplasm
   Sodium [extracellular] ⇌ Sodium [periplasm]

154. nark, periplasmatic
   Nitrite [cytoplasm] → Nitrite [periplasm]

155. Nitrite diffusion extracellular to periplasm
   Nitrite [extracellular] ⇌ Nitrite [periplasm]

156. sodium transport out via proton antiport, periplasmatic
   H+ [periplasm] + Sodium [cytoplasm] → H+ [cytoplasm] + Sodium [periplasm]

157. Nicotinamide transport by proton symport reversible, periplasmatic
   H+ [cytoplasm] + Nicotinamide [cytoplasm] ⇌ H+ [periplasm] + Nicotinamide [periplasm]

158. Nicotinamide diffusion extracellular to periplasm
   Nicotinamide [extracellular] ⇌ Nicotinamide [periplasm]

159. Nitrosochloramphenicol diffusion extracellular to periplasm
   Nitrosochloramphenicol [extracellular] ⇌ Nitrosochloramphenicol [periplasm]

160. Nitrosochloramphenicol transport, reversible, hypothetical reaction, periplasmatic
   Nitrosochloramphenicol [periplasm] ⇌ Nitrosochloramphenicol [cytoplasm]

161. Transport of Ammonium ion, periplasmatic
   Ammonium [periplasm] ⇌ Ammonium [cytoplasm]

162. Ammonium diffusion extracellular to periplasm
   Ammonium [extracellular] ⇌ Ammonium [periplasm]

163. nickel diffusion extracellular to periplasm
   nickel [extracellular] ⇌ nickel [periplasm]

164. nickel transport via ABC system, periplasmatic
   ATP [cytoplasm] + H2O [cytoplasm] + nickel [periplasm] → ADP [cytoplasm] + H+ [cytoplasm] + nickel [cytoplasm] + phosphate [cytoplasm]

165. Nitrazepam, Benzalin, Neozepam diffusion extracellular to periplasm
   Nitrazepam, Benzalin, Neozepam [extracellular] ⇌ Nitrazepam, Benzalin, Neozepam [periplasm]

166. Nitrazepam transport, reversible, hypothetical reaction, periplasmatic
   Nitrazepam, Benzalin, Neozepam [periplasm] ⇌ Nitrazepam, Benzalin, Neozepam [cytoplasm]

167. O2 transport in via diffusion, periplasmatic
   O2 [periplasm] → O2 [cytoplasm]

168. O2 diffusion extracellular to periplasm
   O2 [extracellular] ⇌ O2 [periplasm]

169. Lead diffusion extracellular to periplasm
   Lead [extracellular] ⇌ Lead [periplasm]

170. Lead (Pb+2) ABC transporter, periplasmatic
   ATP [cytoplasm] + H2O [cytoplasm] + Lead [cytoplasm] → ADP [cytoplasm] + H+ [cytoplasm] + Lead [periplasm] + phosphate [cytoplasm]

171. Protoheme diffusion extracellular to periplasm
   Protoheme [extracellular] ⇌ Protoheme [periplasm]

172. Heme transport via ABC system, periplasmatic
   ATP [cytoplasm] + H2O [cytoplasm] + Protoheme [periplasm] → ADP [cytoplasm] + H+ [cytoplasm] + Protoheme [cytoplasm] + phosphate [cytoplasm]

173. L-phenylalanine diffusion extracellular to periplasm
   L-phenylalanine [extracellular] ⇌ L-phenylalanine [periplasm]

174. L-phenylalanine reversible transport via proton symport, periplasmatic
   H+ [periplasm] + L-phenylalanine [periplasm] ⇌ H+ [cytoplasm] + L-phenylalanine [cytoplasm]

175. Pimelate diffusion extracellular to periplasm
   Pimelate [extracellular] ⇌ Pimelate [periplasm]

176. pimelate transport via diffusion, reversible, periplasmatic
   Pimelate [periplasm] ⇌ Pimelate [cytoplasm]

177. Transport of Orthophosphate, periplasmatic
   H+ [periplasm] + phosphate [periplasm] ⇌ H+ [cytoplasm] + phosphate [cytoplasm]

178. hydrogenphosphate diffusion extracellular to periplasm
   phosphate [extracellular] ⇌ phosphate [periplasm]

179. (R)-Pantothenate diffusion extracellular to periplasm
   (R)-Pantothenate [extracellular] ⇌ (R)-Pantothenate [periplasm]

180. Pantothenate sodium symporter, periplasmatic
   Sodium [periplasm] + (R)-Pantothenate [periplasm] → Sodium [cytoplasm] + (R)-Pantothenate [cytoplasm]

181. Diphosphate export via proton symport, periplasmatic
   H+ [cytoplasm] + Diphosphate [cytoplasm] → H+ [periplasm] + Diphosphate [periplasm]

182. Diphosphate diffusion extracellular to periplasm
   Diphosphate [extracellular] ⇌ Diphosphate [periplasm]

183. L-proline diffusion extracellular to periplasm
   L-proline [extracellular] ⇌ L-proline [periplasm]

184. Transport of Proline via Pat4, periplasmatic
   L-proline [periplasm] ⇌ L-proline [cytoplasm]

185. L-proline transport via ABC system, periplasmatic
   ATP [cytoplasm] + H2O [cytoplasm] + L-proline [periplasm] → ADP [cytoplasm] + H+ [cytoplasm] + phosphate [cytoplasm] + L-proline [cytoplasm]

186. L proline transport in via proton symport, periplasmatic
   H+ [periplasm] + L-proline [periplasm] → H+ [cytoplasm] + L-proline [cytoplasm]

187. Na+/Proline-L Symporter, periplasmatic
   Sodium [periplasm] + L-proline [periplasm] → Sodium [cytoplasm] + L-proline [cytoplasm]

188. Putrescine diffusion extracellular to periplasm
   Putrescine [extracellular] ⇌ Putrescine [periplasm]

189. putrescine transport in via proton symport, periplasmatic
   H+ [periplasm] + Putrescine [periplasm] → H+ [cytoplasm] + Putrescine [cytoplasm]

190. Pyridoxine diffusion extracellular to periplasm
   Pyridoxine [extracellular] ⇌ Pyridoxine [periplasm]

191. Pyridoxine transport via ECF transporter, periplasmatic
   ATP [cytoplasm] + H2O [cytoplasm] + Pyridoxine [periplasm] → ADP [cytoplasm] + H+ [cytoplasm] + phosphate [cytoplasm] + Pyridoxine [cytoplasm]

192. pyruvate diffusion extracellular to periplasm
   Pyruvate [extracellular] ⇌ Pyruvate [periplasm]

193. Transport of Pyruvate Reversible via Proton Symport, periplasmatic
   H+ [periplasm] + Pyruvate [periplasm] ⇌ H+ [cytoplasm] + Pyruvate [cytoplasm]

194. Riboflavin diffusion extracellular to periplasm
   Riboflavin [extracellular] ⇌ Riboflavin [periplasm]

195. riboflavin transport in via proton symport reversible, periplasmatic
   H+ [periplasm] + Riboflavin [periplasm] ⇌ H+ [cytoplasm] + Riboflavin [cytoplasm]

196. L-serine diffusion extracellular to periplasm
   L-serine [extracellular] ⇌ L-serine [periplasm]

197. Major Facilitator (Mfs) Tcdb:2.A.18.8.1, periplasmatic
   H+ [periplasm] + L-serine [periplasm] → H+ [cytoplasm] + L-serine [cytoplasm]

198. Major Facilitator (Mfs) Tcdb:2.A.1.44.1, periplasmatic
   L-serine [periplasm] ⇌ L-serine [cytoplasm]

199. sulfate diffusion extracellular to periplasm
   sulfate [extracellular] ⇌ sulfate [periplasm]

200. sulfate transport in via proton symport, periplasmatic
   H+ [periplasm] + sulfate [periplasm] ⇌ H+ [cytoplasm] + sulfate [cytoplasm]

201. Spermidine diffusion extracellular to periplasm
   Spermidine [extracellular] ⇌ Spermidine [periplasm]

202. spermidine transport via ABC system, periplasmatic, EC 3.6.3.31
   ATP [cytoplasm] + H2O [cytoplasm] + Spermidine [periplasm] → ADP [cytoplasm] + H+ [cytoplasm] + phosphate [cytoplasm] + Spermidine [cytoplasm]

203. Succinate diffusion extracellular to periplasm
   Succinate [extracellular] ⇌ Succinate [periplasm]

204. succinate transport via proton symport, periplasmatic
   H+ [periplasm] + Succinate [periplasm] ⇌ H+ [cytoplasm] + Succinate [cytoplasm]

205. Taurine diffusion extracellular to periplasm
   Taurine [extracellular] ⇌ Taurine [periplasm]

206. Taurocholate diffusion extracellular to periplasm
   taurocholate [extracellular] ⇌ taurocholate [periplasm]

207. taurochenodeoxycholate diffusion extracellular to periplasm
   taurochenodeoxycholate [extracellular] ⇌ taurochenodeoxycholate [periplasm]

208. Taurodeoxycholic acid diffusion extracellular to periplasm
   Taurodeoxycholic acid [extracellular] ⇌ Taurodeoxycholic acid [periplasm]

209. Thiamin diffusion extracellular to periplasm
   Thiamin [extracellular] ⇌ Thiamin [periplasm]

210. Thiamine Transport in via Proton Antiport, periplasmatic
   H+ [cytoplasm] + Thiamin [periplasm] ⇌ H+ [periplasm] + Thiamin [cytoplasm]

211. Thymidine diffusion extracellular to periplasm
   Thymidine [extracellular] ⇌ Thymidine [periplasm]

212. Thymidine Transport in via Proton Symport Reversible, periplasmatic
   H+ [periplasm] + Thymidine [periplasm] ⇌ H+ [cytoplasm] + Thymidine [cytoplasm]

213. Urea diffusion extracellular to periplasm
   Urea [extracellular] ⇌ Urea [periplasm]

214. Urea Transport via Facilitate Diffusion, periplasmatic
   Urea [periplasm] ⇌ Urea [cytoplasm]

215. L-valine diffusion extracellular to periplasm
   L-valine [extracellular] ⇌ L-valine [periplasm]

216. L-valine reversible transport via proton symport, periplasmatic
   H+ [periplasm] + L-valine [periplasm] ⇌ H+ [cytoplasm] + L-valine [cytoplasm]

Subsystem: Transport, periplasmatic